One subsystem of AGORA2 Escherichia coli BCE007 MS 11, a genome-scale metabolic model of Escherichia coli BCE007 MS 11, version 2.01: 20 reactions and 23 genes.

reaction | equation | compartment | EC | gene rule | PMID
Lysine biosynthesis AAA pathway 2/AcetylCoA to Lysine | N2-Acetyl-L-aminoadipyl-delta-phosphate + NADPH → N2-Acetyl-L-aminoadipate semialdehyde + NADP+ + phosphate | cytosol | - | ECBCE007MS11_RS06520 or WP_000799956.1 | -
N2-(D-1-carboxylethyl)-L-lysine:NADP+ oxidoreductase (L-lysine-forming) | H2O + Lysopine + NADP+ ⇌ H+ + L-lysine + NADPH + Pyruvate | cytosol | - | ECBCE007MS11_RS22285 or WP_001295331.1 | -
Lysine 2,3-aminomutase (EC 5.4.3.2) | L-lysine ⇌ (3S)-3,6-Diaminohexanoate | cytosol | 5.4.3.2 | ECBCE007MS11_RS01840 or ECBCE007MS11_RS03150 | -
lysine decarboxylase | H+ + L-lysine → 1,5-Diaminopentane + CO2 | cytosol | 4.1.1.18 | (WP_001295380.1 or WP_000978651.1) or ECBCE007MS11_RS03285 or ECBCE007MS11_RS23405 | -
Cadaverine aminotranferase | 1,5-Diaminopentane + 2-Oxoglutarate → L-glutamate + H2O + H+ + Piperideine | cytosol | - | - | -
5-aminopentanoate:2-oxoglutarate aminotransferase | 5-Aminopentanoate + 2-Oxoglutarate ⇌ L-glutamate + 5-Oxopentanoate | cytosol | 2.6.1.48 | - | -
succinyldiaminopimelate transaminase | 2-Oxoglutarate + N-Succinyl-LL-2,6-diaminoheptanedioate ⇌ L-glutamate + N-Succinyl-2-L-amino-6-oxoheptanedioate | cytosol | 2.6.1.17 | 1116113.3.3936_8.peg | -
glutarate-semialdehyde:NAD+ oxidoreductase | H2O + NAD+ + 5-Oxopentanoate ⇌ Glutarate + 2 H+ + NADH | cytosol | 1.2.1.20 | - | -
glutaryl-CoA synthetase | ATP + CoA + Glutarate → ADP + glutaryl-CoA(5-) + phosphate | cytosol | 6.2.1.6 | - | -
Piperideine dehydrogenase | 2 H2O + NAD+ + Piperideine → 5-Aminopentanoate + H+ + NADH | cytosol | 1.5.1 | - | -
Lysine racemase | L-lysine ⇌ D-lysine | cytosol | - | ECBCE007MS11_RS04750 or ECBCE007MS11_RS12500 | -
4-hydroxy-tetrahydrodipicolinate synthase | L-Aspartate 4-semialdehyde + Pyruvate ⇌ 4-hydroxy-tetrahydrodipicolinate + H2O + H+ | cytosol | - | 1116113.3.2786.peg | -
4-hydroxy-tetrahydrodipicolinate reductase | 4-hydroxy-tetrahydrodipicolinate + H+ + NADH ⇌ H2O + NAD+ + 2,3,4,5-Tetrahydrodipicolinate | cytosol | - | 1116113.3.80.peg | -
tetrahydrodipicolinate succinylase | H2O + Succinyl-CoA + 2,3,4,5-Tetrahydrodipicolinate → CoA + N-Succinyl-2-L-amino-6-oxoheptanedioate | cytosol | 2.3.1.117 | 1116113.3.223.peg | -
N-acetyl-L,L-diaminopimelate deacetylase | H2O + N6-Acetyl-LL-2,6-diaminoheptanedioate ⇌ LL-2,6-Diaminoheptanedioate + Acetate | cytosol | 3.5.1.47 | 1116113.3.4362_17.peg | -
diaminopimelate epimerase | LL-2,6-Diaminoheptanedioate ⇌ meso-2,6-Diaminoheptanedioate | cytosol | 5.1.1.7 | ECBCE007MS11_RS04920 or WP_001160654.1 | -
diaminopimelate decarboxylase | meso-2,6-Diaminoheptanedioate + H+ → CO2 + L-lysine | cytosol | 4.1.1.20 | 1116113.3.2471_21.peg or 1116113.3.4377_22.peg | -
HMR 6975 | S-Adenosyl-L-methionine + Peptidyl-L-lysine → Protein N6-Methyl-L-Lysine + S-Adenosyl-L-homocysteine | cytosol | 2.1.1.43 | ECBCE007MS11_RS13050 | -
S-Adenosyl-L-Methionine:Cytochrome-C-L-Lysine N6-Methyltransferase | Protein N6-Methyl-L-Lysine + S-Adenosyl-L-methionine → Protein N6,N6-dimethyl-L-lysine + S-Adenosyl-L-homocysteine | cytosol | 2.1.1.43 | ECBCE007MS11_RS13050 | -
succinyl-diaminopimelate desuccinylase | H2O + N-Succinyl-LL-2,6-diaminoheptanedioate → LL-2,6-Diaminoheptanedioate + Succinate | cytosol | 3.5.1.18 | 1116113.3.2779.peg | -

Subsystem: Lysine metabolism